One subsystem of Path2Models BMID000000141203, a genome-scale metabolic model of Haemophilus somnus (strain 2336): 4 reactions and 4 genes.
The model assigns no subsystems; reactions are grouped by the KEGG pathway of their KEGG reaction, so a group may be only a fragment of its pathway. Arrows are two-way because the pipeline did not curate directions.

reaction | equation | compartment | EC | gene rule | PMID
Acetyl-CoA:acetyl-CoA C-acetyltransferase | CoA + acetoacetyl-CoA(4-) <=> 2 acetyl-CoA(4-) | intracellular | 2.3.1.16, 2.3.1.9 | HSM_RS04155 [HSM_0810] | -
2-oxoadipate dehydrogenase complex | CoA + 2-oxoadipate(2-) + NAD(+) <=> NADH(2-) + CO(2) + glutaryl-CoA(5-) | intracellular | 1.2.1.52, 1.2.4.2, 1.8.1.4, 2.3.1.61 | sucA [HSM_1434] | -
L-tryptophan indole-lyase (deaminating; pyruvate-forming) | H2O + L-tryptophan zwitterion <=> NH4(+) + pyruvate + indole | intracellular | 4.1.99.1 | tnaA [HSM_1270] or MetaCyc_GHWT_1305_MONOMER | -
(S)-3-Hydroxybutanoyl-CoA hydro-lyase | H2O + crotonoyl-CoA(4-) <=> (S)-3-hydroxybutanoyl-CoA(4-) | intracellular | 4.2.1.-, 4.2.1.116, 4.2.1.17, 4.2.1.55 | - | -

Genes: HSM_RS04155, sucA, tnaA, MetaCyc_GHWT_1305_MONOMER

Subsystem: Tryptophan metabolism